Glycolysis / Gluconeogenesis in Cutibacterium acnes SK137
Subsystem of 553199.9 (emmamglass/Bacterial_Pathogens_GENRE_Database), a genome-scale metabolic model of Cutibacterium acnes SK137. It holds 31 reactions and 59 genes.
The model file names no subsystems; reactions are grouped by the subsystem or pathway that their identifiers have in BiGG, VMH, KEGG or MetaCyc, so a group may be only a fragment of its pathway.
The model names genes by KEGG entries, such as wei:EQG49_11970. These are probably homologs, not this organism's own genes.

- Ethanol + NAD <=> Acetaldehyde + NADH + H+ in the cytosol. ALCOHOL-DEHYDROG-RXN (EC 1.1.1.1, 1.1.1.71), encoded by wei:EQG49_11970 or bul:BW21_1944 or reh:H16_B1699 or lbi:LEPBI_I3293 or msg:MSMEI_6651 or pac:PPA0539.
- H2O + NAD + Acetaldehyde <=> NADH + Acetate + 2 H+ in the cytosol. Aldehyde Dehydrogenase, Putative (Aldh) (EC 1.2.1.3, 1.2.1.5), encoded by sld:T261_0279.
- ATP + CoA + Acetate => Acetyl-CoA + PPi + AMP + H+ in the cytosol. Acetyl-Coa Synthetase (EC 6.2.1.1), encoded by paw:PAZ_c09470 or pra:PALO_06515 or acij:JS278_01937.
- CoA + Pyruvate + 2 Oxidizedferredoxin <=> CO2 + Acetyl-CoA + H+ + 2 Reducedferredoxin in the cytosol. pyruvate synthase (EC 1.2.7.-, 1.2.7.1), encoded by pak:HMPREF0675_3202 or pak:HMPREF0675_4962 or pak:HMPREF0675_4961.
- Acetyl-CoA + Dihydrolipoamide <=> CoA + S-Acetyldihydrolipoamide in the cytosol. DIHYDLIPACETRANS-RXN (EC 2.3.1.12), encoded by pak:HMPREF0675_5143.
- Lipoamide + 2-Hydroxyethyl-ThPP <=> TPP + S-Acetyldihydrolipoamide in the cytosol. 2-(alpha-Hydroxyethyl)thiamine diphosphate:lipoamide (EC 1.2.4.1), encoded by pak:HMPREF0675_5145 or pak:HMPREF0675_5144 or pak:HMPREF0675_4049.
- Pyruvate + TPP + H+ => CO2 + 2-Hydroxyethyl-ThPP in the cytosol. pyruvate dehydrogenase E1 component alpha subunit (EC 1.2.4.1, 2.2.1.6, 4.1.1.1), encoded by prl:BCB70_03490 or pak:HMPREF0675_5145 or pav:TIA2EST22_06855 or pak:HMPREF0675_5144 or pak:HMPREF0675_4049.
- ATP + ALPHA-D-GLUCOSE <=> ADP + H+ + 6-O-phosphonato-alpha-D-glucopyranose in the cytosol. ATP:alpha-D-glucose 6-phosphotransferase (EC 2.7.1.1, 2.7.1.2), encoded by pak:HMPREF0675_3791 or thep:DYI95_002285 or saca:FFV09_06115 or lim:L103DPR2_00083.
- 6-O-phosphonato-alpha-D-glucopyranose <=> 6-O-phosphonato-beta-D-fructofuranose in the cytosol. RXN-6182 (EC 5.3.1.9), encoded by ace:Acel_0467 or pak:HMPREF0675_5192.
- ATP + 6-O-phosphonato-beta-D-fructofuranose <=> ADP + H+ + 1,6-di-O-phosphonato-beta-D-fructofuranose in the cytosol. 6-phosphofructokinase (EC 2.7.1.11), encoded by pac:PPA0143 or pach:PAGK_0090 or pak:HMPREF0675_5342.
- 1,6-di-O-phosphonato-beta-D-fructofuranose <=> Glycerone-phosphate + Glyceraldehyde3-phosphate in the cytosol. 1,6-Diphosphofructose aldolase (EC 4.1.2.13), encoded by pac:PPA2011 or pach:PAGK_1936.
- Glyceraldehyde3-phosphate <=> Glycerone-phosphate in the cytosol. Triosephosphate Isomerase (EC 5.3.1.1), encoded by salr:FQU85_08820 or pak:HMPREF0675_3883.
- NAD + Phosphate + Glyceraldehyde3-phosphate <=> NADH + H+ + 1,3-Bisphospho-D-glycerate in the cytosol. 3-phosphoglyceraldehyde dehydrogenase (EC 1.2.1.12, 1.2.1.59), encoded by pak:HMPREF0675_3881.
- ATP + 3-Phosphoglycerate <=> 1,3-Bisphospho-D-glycerate + ADP in the cytosol. 3-PGK (EC 2.7.2.3), encoded by pak:HMPREF0675_3882.
- Protein N-pros-phosphohistidine + ALPHA-D-GLUCOSE <=> Protein histidine + 6-O-phosphonato-alpha-D-glucopyranose in the cytosol. Protein-N(pai)-phosphohistidine:sugar N(pai)-phosphotransferase (EC 2.7.1.69), encoded by pac:PPA0679 or pak:HMPREF0675_3339 or pak:HMPREF0675_3340.
- Salicin + Protein N-pros-phosphohistidine <=> Salicin-6P + Protein histidine in the cytosol. Protein-N(pai)-phosphohistidine:sugar N(pai)-phosphotransferase (EC 2.7.1.69), encoded by pac:PPA0679 or pak:HMPREF0675_3339.
- Salicin-6P + H2O <=> Saligenin + beta-D-Glucose 6-phosphate in the cytosol. Salicin 6-phosphate glucohydrolase (EC 3.2.1.86), encoded by pak:HMPREF0675_3061 or pak:HMPREF0675_4206.
- D-glucose-6-phosphate <=> beta-D-Glucose 6-phosphate in the cytosol. Glucose-6-Phosphate Isomerase (EC 5.1.3.15, 5.3.1.9), encoded by pak:HMPREF0675_5117 or ace:Acel_0467 or pak:HMPREF0675_5192.
- beta-D-Glucose 6-phosphate <=> D-fructose-6-phosphate in the cytosol. Glucose-6-Phosphate Isomerase (EC 5.3.1.9), encoded by ace:Acel_0467 or pak:HMPREF0675_5192.
- ATP + beta-D-Glucose <=> ADP + H+ + beta-D-Glucose 6-phosphate in the cytosol. Glucokinase (EC 2.7.1.1, 2.7.1.2), encoded by pak:HMPREF0675_3791 or thep:DYI95_002285 or saca:FFV09_06115 or lim:L103DPR2_00083.
- Arbutin-6P + H2O <=> Quinol + beta-D-Glucose 6-phosphate in the cytosol. Arbutin 6-phosphate glucohydrolase (EC 3.2.1.86), encoded by pak:HMPREF0675_3061 or pak:HMPREF0675_4206.
- Ursin + Protein N-pros-phosphohistidine <=> Arbutin-6P + Protein histidine in the cytosol. Protein-N(pai)-phosphohistidine:sugar N(pai)-phosphotransferase (EC 2.7.1.69), encoded by pac:PPA0679 or pak:HMPREF0675_3339.
- 3-Phosphoglycerate <=> 2-Phospho-D-glycerate in the cytosol. 2-Phospho-D-glycerate 2,3-phosphomutase (EC 5.4.2.1, 5.4.2.11, 5.4.2.12), encoded by pak:HMPREF0675_3875 or paw:PAZ_c04290 or pac:PPA0364 or noz:DMB37_07705 or eic:NT01EI_0625.
- 2-Phospho-D-glycerate <=> H2O + Phosphoenolpyruvate in the cytosol. 14-3-2-protein (EC 4.2.1.11), encoded by pak:HMPREF0675_3597 or arx:ARZXY2_4352.
- ADP + Phosphoenolpyruvate + H+ <=> ATP + Pyruvate in the cytosol. ATP:pyruvate 2-O-phosphotransferase (EC 2.7.1.40), encoded by pak:HMPREF0675_3837.
- L-Lactate + NAD <=> NADH + Pyruvate + H+ in the cytosol. (S)-Lactate:NAD+ oxidoreductase (EC 1.1.1.27), encoded by pak:HMPREF0675_3945 or pac:PPA1952 or pak:HMPREF0675_3011.
- Dihydrolipoamide-E + NAD <=> Enzyme N6-(lipoyl)lysine + NADH + H+ in the cytosol. Enzyme N6-(Dihydrolipoyl)Lysine:Nad+ Oxidoreductase; Dihydrolipoyl Dehydrogenase (EC 1.8.1.4), encoded by mac:MA_1652 or pak:HMPREF0675_4290 or dru:Desru_3401.
- ALPHA-D-GLUCOSE => 6-O-phosphonato-alpha-D-glucopyranose in the cytosol. Polyphosphate:D-glucose 6-phosphotransferase (EC 2.7.1.63), encoded by cacn:RN83_10850.
- D-Glucose <=> beta-D-Glucose in the cytosol. Aldose 1-epimerase (EC 5.1.3.3), encoded by pac:PPA1015.
- beta-D-Glucose => beta-D-Glucose 6-phosphate in the cytosol. Polyphosphate:D-glucose 6-phosphotransferase (EC 2.7.1.63), encoded by cacn:RN83_10850.
- Glucose-1-phosphate <=> D-glucose-6-phosphate in the cytosol. Phosphoglucomutase (EC 5.4.2.2, 5.4.2.5), encoded by pac:PPA1105 or salx:SALLE_v1c03860 or glo:Glov_1605.

Genes: pak:HMPREF0675_5117, ace:Acel_0467, pak:HMPREF0675_5192, paw:PAZ_c09470, pra:PALO_06515, acij:JS278_01937, wei:EQG49_11970, bul:BW21_1944, reh:H16_B1699, lbi:LEPBI_I3293, msg:MSMEI_6651, pac:PPA0539, prl:BCB70_03490, pak:HMPREF0675_5145, pav:TIA2EST22_06855, pak:HMPREF0675_5144, pak:HMPREF0675_4049, pak:HMPREF0675_3791, thep:DYI95_002285, saca:FFV09_06115, lim:L103DPR2_00083, pac:PPA0679, pak:HMPREF0675_3339, pak:HMPREF0675_3340, pac:PPA2011, pach:PAGK_1936, pak:HMPREF0675_3875, paw:PAZ_c04290, pac:PPA0364, noz:DMB37_07705, eic:NT01EI_0625, mac:MA_1652, pak:HMPREF0675_4290, dru:Desru_3401, pak:HMPREF0675_3061, pak:HMPREF0675_4206, pak:HMPREF0675_3882, sld:T261_0279, pak:HMPREF0675_3945, pac:PPA1952, pak:HMPREF0675_3011, pac:PPA0143, pach:PAGK_0090, pak:HMPREF0675_5342, cacn:RN83_10850, pak:HMPREF0675_3202, pak:HMPREF0675_4962, pak:HMPREF0675_4961, pac:PPA1015, pac:PPA1105, salx:SALLE_v1c03860, glo:Glov_1605, salr:FQU85_08820, pak:HMPREF0675_3883, pak:HMPREF0675_5143, pak:HMPREF0675_3597, arx:ARZXY2_4352, pak:HMPREF0675_3837, pak:HMPREF0675_3881